Model Exported from COBRA Toolbox (emilpaulitz/PCM): MetaCyc:L-tryptophan biosynthesis
Organism: an organism or community that the file does not name
13 reactions and 10 genes.

1. Chorismate pyruvate-lyase (amino-accepting) (R00986_EXP_1), EC 4.1.3.27
   Glutamine + Chorismate + 31.5484 prot_A0A1I9LMN9 + 28.0431 prot_G00498 + 12.147 prot_G01526 -> Pyruvate + Glutamate + H+, proton + Anthranilate  (chloroplast)
   Genes: ATShahdara_2G28170 and ATShahdara_5G56540 and At3g55870
   Note: GPR curated from Uniprot stating that this enzyme is aheterotetramer, and a phylogenetic tree from an MSA of allgenes from KEGG associated to this reaction to find out whichof the genes not manually curated in Uniprot is an isoform ofwhich manually curated subunit.

2. (1S,2R)-1-C-(indol-3-yl)glycerol 3-phosphate D-glyceraldehyde-3-phosphate-lyase (reversible) (R02340_REV_EXP_1), EC 4.2.1.20, 4.1.2.8
   2 H+, proton + Glyceraldehyde 3-phosphate + Indole + 1095.28 prot_G00870 + 1706.79 prot_G01017 -> Indoleglycerol phosphate  (chloroplast)
   Genes: ATShahdara_3G50350 and ATShahdara_4G34040

3. (1S,2R)-1-C-(indol-3-yl)glycerol 3-phosphate D-glyceraldehyde-3-phosphate-lyase (R02340_EXP_1), EC 4.2.1.20, 4.1.2.8
   Indoleglycerol phosphate + 494.642 prot_G00870 + 770.806 prot_G01017 -> 2 H+, proton + Glyceraldehyde 3-phosphate + Indole  (chloroplast)
   Genes: ATShahdara_3G50350 and ATShahdara_4G34040

4. (1S,2R)-1-C-(indol-3-yl)glycerol 3-phosphate D-glyceraldehyde-3-phosphate-lyase (reversible) (R02340_REV_EXP_2), EC 4.2.1.20, 4.1.2.8
   2 H+, proton + Glyceraldehyde 3-phosphate + Indole + 1095.28 prot_G00870 + 1683.57 prot_G01222 -> Indoleglycerol phosphate  (chloroplast)
   Genes: ATShahdara_3G50350 and ATShahdara_5G53570

5. (1S,2R)-1-C-(indol-3-yl)glycerol 3-phosphate D-glyceraldehyde-3-phosphate-lyase (R02340_EXP_2), EC 4.2.1.20, 4.1.2.8
   Indoleglycerol phosphate + 494.642 prot_G00870 + 760.323 prot_G01222 -> 2 H+, proton + Glyceraldehyde 3-phosphate + Indole  (chloroplast)
   Genes: ATShahdara_3G50350 and ATShahdara_5G53570

6. N-(5-Phospho-beta-D-ribosyl)anthranilate ketol-isomerase (R03509_EXP_1), EC 5.3.1.24
   3 H+, proton + N-(5-Phospho-D-ribosyl)anthranilate + 0.0663312 prot_G00134 -> 1-(2-Carboxyphenylamino)-1-deoxy-D-ribulose 5-phosphate  (chloroplast)
   Genes: ATShahdara_1G36240

7. 1-(2-Carboxyphenylamino)-1-deoxy-D-ribulose-5-phosphate carboxy-lyase(cyclizing) (R03508), EC 4.1.1.48
   1-(2-Carboxyphenylamino)-1-deoxy-D-ribulose 5-phosphate + 0.447731 prot_standard -> H2O, water + Indoleglycerol phosphate + CO2, carbon dioxide  (chloroplast)

8. N-(5-Phospho-beta-D-ribosyl)anthranilate ketol-isomerase (R03509_EXP_2), EC 5.3.1.24
   3 H+, proton + N-(5-Phospho-D-ribosyl)anthranilate + 0.0540662 prot_G01212 -> 1-(2-Carboxyphenylamino)-1-deoxy-D-ribulose 5-phosphate  (chloroplast)
   Genes: ATShahdara_5G14330

9. L-serine hydro-lyase (adding indole; L-tryptophan-forming) (R00674_EXP_1), EC 4.2.1.20
   Indole + Serine + 1095.28 prot_G00870 + 1706.79 prot_G01017 -> H2O, water + L-Tryptophan  (chloroplast)
   Genes: ATShahdara_3G50350 and ATShahdara_4G34040

10. L-serine hydro-lyase (adding indole; L-tryptophan-forming) (R00674_EXP_2), EC 4.2.1.20
   Indole + Serine + 1095.28 prot_G00870 + 1683.57 prot_G01222 -> H2O, water + L-Tryptophan  (chloroplast)
   Genes: ATShahdara_3G50350 and ATShahdara_5G53570

11. N-(5-Phospho-D-ribosyl)anthranilate:pyrophosphate phosphoribosyl-transferase (reversible) (R01073_REV), EC 2.4.2.18
   Anthranilate + 5-Phosphoribosyl 1-pyrophosphate + 2.43005 prot_G01309 -> Diphosphate, Pyrophosphate + N-(5-Phospho-D-ribosyl)anthranilate  (chloroplast)
   Genes: ATShahdara_5G25640

12. N-(5-Phospho-D-ribosyl)anthranilate:pyrophosphate phosphoribosyl-transferase (R01073), EC 2.4.2.18
   Diphosphate, Pyrophosphate + N-(5-Phospho-D-ribosyl)anthranilate + 2.43005 prot_G01309 -> Anthranilate + 5-Phosphoribosyl 1-pyrophosphate  (chloroplast)
   Genes: ATShahdara_5G25640

13. Chorismate pyruvate-lyase (amino-accepting) (R00986_EXP_2), EC 4.1.3.27
   Glutamine + Chorismate + 28.0431 prot_G00498 + 12.147 prot_G01526 + 31.7586 prot_P32068 -> Pyruvate + Glutamate + H+, proton + Anthranilate  (chloroplast)
   Genes: ATShahdara_2G28170 and ATShahdara_5G56540 and At5g05730
   Note: GPR curated from Uniprot stating that this enzyme is aheterotetramer, and a phylogenetic tree from an MSA of allgenes from KEGG associated to this reaction to find out whichof the genes not manually curated in Uniprot is an isoform ofwhich manually curated subunit.

Genes: ATShahdara_3G50350, ATShahdara_4G34040, ATShahdara_5G53570, ATShahdara_2G28170, ATShahdara_5G56540, At3g55870, At5g05730, ATShahdara_5G25640, ATShahdara_1G36240, ATShahdara_5G14330